Citric acid cycle in Listeria monocytogenes J0161
Subsystem of Listeria_monocytogenes_J0161_FSL_R2_499 (opencobra/cobratoolbox), a genome-scale metabolic model of Listeria monocytogenes J0161. It holds 11 reactions and 7 genes.

reaction | equation | compartment | EC | gene rule | PMID
aconitase | Citrate ⇌ Isocitrate | cytosol | 4.2.1.3 | 393130.11.peg.1688 | -
aconitase (half-reaction B, Isocitrate hydro-lyase) | H2O + cis-Aconitate ⇌ Isocitrate | cytosol | 4.2.1.3 | 393130.11.peg.1688 | -
isocitrate dehydrogenase (NADP) | NADP+ + Isocitrate → NADPH + CO2 + 2-Oxoglutarate | cytosol | - | 393130.11.peg.1613 | -
aconitase (half-reaction A, Citrate hydro-lyase) | Citrate ⇌ H2O + cis-Aconitate | cytosol | 4.2.1.3 | 393130.11.peg.1688 | -
fumarate reductase | Fumarate + Menaquinol 8 → Menaquinone 8 + Succinate | cytosol | - | 393130.11.peg.393 | -
fumarate reductase | Fumarate + 2-Demethylmenaquinol 8 → 2-Demethylmenaquinone 8 + Succinate | cytosol | 1.3.99.1 | 393130.11.peg.393 | -
fumarate reductase | Fumarate + Ubiquinol-8 → Succinate + Ubiquinone-8 | cytosol | - | - | -
fumarase | H2O + Fumarate ⇌ (S)-malate(2-) | cytosol | 4.2.1.2 | 393130.11.peg.2279 | -
malic enzyme (NAD) | NAD+ + (S)-malate(2-) → CO2 + NADH + pyruvate | cytosol | 1.1.1.38, 1.1.1.39 | 393130.11.peg.1963 | -
pyruvate carboxylase | ATP + pyruvate + Bicarbonate → H+ + phosphate + ADP + Oxaloacetate | cytosol | 6.4.1.1 | 393130.11.peg.1127 | -
Oxaloacetate synthase, reversible | H+ + CoA + Citrate ⇌ H2O + Acetyl-CoA + Oxaloacetate | cytosol | - | 393130.11.peg.1614 | -